One subsystem of 981333.9 (emmamglass/ProbioticsAndWomensHealth), a genome-scale metabolic model of Acinetobacter parvus DSM 16617 = CIP 108168: 10 reactions and 9 genes.
The model file names no subsystems; reactions are grouped by the subsystem or pathway that their identifiers have in BiGG, VMH, KEGG or MetaCyc, so a group may be only a fragment of its pathway.
The model names genes by KEGG entries, such as arn:CGK93_10245. These are probably homologs, not this organism's own genes.

reaction | equation | compartment | EC | gene rule | PMID
GTP 7,8-8,9-dihydrolase (diphosphate-forming) | 3 H2O + GTP → 2,5-Diamino-6-(5'-phosphoribosylamino)-4-pyrimidineone + PPi + Formate + 3 H+ | cytosol | 3.5.4.25 | arn:CGK93_10245 or ahl:AHTJS_01915 or ajn:BVL33_01785 | -
2,5-Diamino-6-hydroxy-4-(5-phosphoribosylamino)-pyrimidine 2-aminohydrolase | H2O + H+ + 2,5-Diamino-6-(5'-phosphoribosylamino)-4-pyrimidineone → 5-Amino-6--5-phosphoribosylaminouracil + NH3 | cytosol | 3.5.4.26 | ads:FPL17_13095 | -
5-Amino-6-(5-Phosphoribitylamino)Uracil:Nadp+ 1'-Oxidoreductase | 5-Amino-6--5-phosphoribitylaminouracil + NADP ⇌ NADPH + H+ + 5-Amino-6--5-phosphoribosylaminouracil | cytosol | 1.1.1.193 | ads:FPL17_13095 | -
5-amino-6-(5-phosphoribitylamino)uracil phosphatase | H2O + 5-Amino-6--5-phosphoribitylaminouracil → Phosphate + 4--1-D-Ribitylamino-5-aminouracil | cytosol | 3.1.3.-, 3.1.3.104 | erm:EYR00_04730 | -
5-amino-6-(D-ribitylamino)uracil butanedionetransferase | 4--1-D-Ribitylamino-5-aminouracil + 3-4-dihydroxy-2-butanone4-phosphate → 2 H2O + Phosphate + H+ + 6-7-Dimethyl-8--1-D-ribityllumazine | cytosol | 2.5.1.78 | ahl:AHTJS_00410 | -
6,7-Dimethyl-8-(1-D-ribityl)lumazine:6,7-dimethyl-8-(1-D-ribityl) | 2 6-7-Dimethyl-8--1-D-ribityllumazine + H+ → Riboflavin + 4--1-D-Ribitylamino-5-aminouracil | cytosol | 2.5.1.9 | ahl:AHTJS_15360 | -
ATP:riboflavin 5'-phosphotransferase | ATP + Riboflavin ⇌ ADP + FMN | cytosol | 2.7.1.26 | sbr:SY1_23010 or ajn:BVL33_01150 | -
Fmn Hydrolase | H2O + FMN → Phosphate + H+ + Riboflavin | cytosol | 3.1.3.-, 3.1.3.102, 3.1.3.2 | erm:EYR00_04730 | -
ATP:FMN adenylyltransferase | ATP + FMN → PPi + FAD | cytosol | 2.7.7.2 | sbr:SY1_23010 or ajn:BVL33_01150 | -
3,4-Dihydroxy-2-butanone 4-phosphate synthase | D-Ribulose5-phosphate → 3-4-dihydroxy-2-butanone4-phosphate + Formate + H+ | cytosol | 4.1.99.12 | ajn:BVL33_01785 | -

Subsystem: Riboflavin metabolism